One subsystem of 2702.174 (emmamglass/Gardnerella_Pangenome), a genome-scale metabolic model of Gardnerella vaginalis: 6 reactions and 10 genes.
The model file names no subsystems; reactions are grouped by the subsystem or pathway that their identifiers have in BiGG, VMH, KEGG or MetaCyc, so a group may be only a fragment of its pathway.
Identifiers like paf:PAM18_2040 are KEGG genes, often of other species, which seem to stand in for this genome's matching genes.

1. N-Benzoylglycine amidohydrolase, EC 3.5.1.32
   Hippurate + H2O <-> Benzoate + Glycine  (cytosol)
   Genes: paf:PAM18_2040

2. 2-phenylacetamide amidohydrolase, EC 3.5.1.4
   2-Phenylacetamide + H2O + H+ <-> NH3 + PACT  (cytosol)
   Genes: lagg:B0E33_10030 or vei:Veis_0353

3. Phenylacetate-Coa Ligase, EC 6.2.1.30
   PACT + ATP + CoA -> Phenylacetyl-CoA + PPi + AMP + 2 H+  (cytosol)
   Genes: dwd:DSCW_47150 or dov:DSCO28_35770 or dba:Dbac_1405

4. Phenylpyruvate keto-enol-isomerase, EC 5.3.2.1
   Phenylpyruvate <-> enol-Phenylpyruvate  (cytosol)
   Genes: pmf:P9303_17651

5. Acetaldehyde Dehydrogenase (Acetylating), EC 1.2.1.10
   Acetaldehyde + NAD + CoA <-> NADH + Acetyl-CoA + H+  (cytosol)
   Genes: gva:HMPREF0424_0254

6. Phenylalanine Transaminase, EC 2.6.1.1, 2.6.1.5, 2.6.1.57
   L-Glutamate + Phenylpyruvate <-> 2-Oxoglutarate + L-Phenylalanine  (cytosol)
   Genes: gva:HMPREF0424_1220 or gva:HMPREF0424_0235

Subsystem: Phenylalanine metabolism